# Arginine and proline metabolism - Legionella pneumophila 2300/99 Alcoy (serogroup 1)
KEGG pathway lpa00330
Organism: Legionella pneumophila 2300/99 Alcoy (serogroup 1) (Prokaryotes > Bacteria > other Gammaproteobacteria > Legionella)
Projected from a reference pathway through KEGG orthologs, so not all of it need apply to this organism.
Class: Metabolism > Amino acid metabolism

Proline biosynthesis, glutamate => proline (module M00015, complete in this genome)
1. L-Glutamate => L-Glutamyl 5-phosphate. ATP + L-Glutamate <=> ADP + L-Glutamyl 5-phosphate (R00239, EC 2.7.2.11). Catalysed by glutamate 5-kinase: proB (lpa_02331).
2. L-Glutamyl 5-phosphate => L-Glutamate 5-semialdehyde. L-Glutamate 5-semialdehyde + Orthophosphate + NADP+ <=> L-Glutamyl 5-phosphate + NADPH + H+ (R03313, EC 1.2.1.41). Catalysed by glutamate-5-semialdehyde dehydrogenase: proA (lpa_02330).
3. L-Glutamate 5-semialdehyde <=> (S)-1-Pyrroline-5-carboxylate. L-Glutamate 5-semialdehyde <=> (S)-1-Pyrroline-5-carboxylate + H2O (R03314). Non-enzymatic.
4. (S)-1-Pyrroline-5-carboxylate <=> L-Proline. L-Proline + NADP+ <=> (S)-1-Pyrroline-5-carboxylate + NADPH + H+ (R01251, EC 1.5.1.2). Catalysed by pyrroline-5-carboxylate reductase: proC (lpa_02939).

Proline degradation, proline => glutamate (module M00970, complete in this genome)
1. L-Proline => (S)-1-Pyrroline-5-carboxylate. L-Proline + Quinone <=> (S)-1-Pyrroline-5-carboxylate + Hydroquinone (R01253, EC 1.5.5.2). Catalysed by RHH-type transcriptional regulator, proline utilization regulon repressor / proline dehydrogenase / delta 1-pyrroline-5-carboxylate dehydrogenase: putA (lpa_02447).
2. (S)-1-Pyrroline-5-carboxylate <=> L-Glutamate 5-semialdehyde. L-Glutamate 5-semialdehyde <=> (S)-1-Pyrroline-5-carboxylate + H2O (R03314). Non-enzymatic.
3. L-Glutamate 5-semialdehyde => L-Glutamate. L-Glutamate 5-semialdehyde + NADP+ + H2O <=> L-Glutamate + NADPH + H+ (R13148, EC 1.2.1.88). Catalysed by RHH-type transcriptional regulator, proline utilization regulon repressor / proline dehydrogenase / delta 1-pyrroline-5-carboxylate dehydrogenase: putA.

Arginine succinyltransferase pathway, arginine => glutamate (module M00879, partly present)
1. L-Arginine => N2-Succinyl-L-arginine. Succinyl-CoA + L-Arginine <=> CoA + N2-Succinyl-L-arginine (R00832, EC 2.3.1.109). Catalysed by arginine N-succinyltransferase: astA (lpa_02460).
2. N2-Succinyl-L-arginine => N2-Succinyl-L-ornithine. N2-Succinyl-L-arginine + 2 H2O <=> N2-Succinyl-L-ornithine + CO2 + 2 Ammonia (R04189, EC 3.5.3.23). Catalysed by succinylarginine dihydrolase: astB (lpa_02463).
3. N2-Succinyl-L-ornithine => N-Succinyl-L-glutamate 5-semialdehyde. Reaction R04217. No gene is listed for this step.
4. N-Succinyl-L-glutamate 5-semialdehyde => N-Succinyl-L-glutamate. N-Succinyl-L-glutamate 5-semialdehyde + NAD+ + H2O <=> N-Succinyl-L-glutamate + NADH + H+ (R05049, EC 1.2.1.71). Catalysed by succinylglutamic semialdehyde dehydrogenase: astD (lpa_02461).
5. N-Succinyl-L-glutamate => L-Glutamate. Reaction R00411. No gene is listed for this step.

Further reactions
  L-Arginine => Agmatine. L-Arginine <=> Agmatine + CO2 (R00566, EC 4.1.1.19). Catalysed by arginine decarboxylase: speA (lpa_00006).
  (S)-1-Pyrroline-5-carboxylate <=> L-Proline. L-Proline + NAD+ <=> (S)-1-Pyrroline-5-carboxylate + NADH + H+ (R01248, EC 1.5.1.2). Catalysed by pyrroline-5-carboxylate reductase: proC.
  4-Guanidinobutanamide => 4-Guanidinobutanoate. 4-Guanidinobutanamide + H2O <=> 4-Guanidinobutanoate + Ammonia (R03180, EC 3.5.1.4). Catalysed by amidase: amiC (lpa_04148), lpa_03372.
  Agmatine => N-Carbamoylputrescine. Agmatine + H2O <=> N-Carbamoylputrescine + Ammonia (R01416, EC 3.5.3.12). Catalysed by agmatine deiminase: lpa_00005.
  N-Carbamoylputrescine => Putrescine. N-Carbamoylputrescine + H2O <=> Putrescine + CO2 + Ammonia (R01152, EC 3.5.1.53). Catalysed by N-carbamoylputrescine amidase: lpa_00008.
  L-Glutamate 5-semialdehyde => L-Glutamate. L-Glutamate 5-semialdehyde + NAD+ + H2O <=> L-Glutamate + NADH + H+ (R00245, EC 1.2.1.88). Catalysed by RHH-type transcriptional regulator, proline utilization regulon repressor / proline dehydrogenase / delta 1-pyrroline-5-carboxylate dehydrogenase: putA.
  (S)-1-Pyrroline-5-carboxylate => L-Glutamate. (S)-1-Pyrroline-5-carboxylate + NAD+ + 2 H2O <=> L-Glutamate + NADH + H+ (R00707, EC 1.2.1.88). Catalysed by RHH-type transcriptional regulator, proline utilization regulon repressor / proline dehydrogenase / delta 1-pyrroline-5-carboxylate dehydrogenase: putA.
  L-1-Pyrroline-3-hydroxy-5-carboxylate => Hydroxyproline. Hydroxyproline + NAD+ <=> L-1-Pyrroline-3-hydroxy-5-carboxylate + NADH + H+ (R03291, EC 1.5.1.2). Catalysed by pyrroline-5-carboxylate reductase: proC.
  L-1-Pyrroline-3-hydroxy-5-carboxylate => Hydroxyproline. Hydroxyproline + NADP+ <=> L-1-Pyrroline-3-hydroxy-5-carboxylate + NADPH + H+ (R03293, EC 1.5.1.2). Catalysed by pyrroline-5-carboxylate reductase: proC.
  L-4-Hydroxyglutamate semialdehyde => L-erythro-4-Hydroxyglutamate. L-erythro-4-Hydroxyglutamate + NADH + H+ <=> L-4-Hydroxyglutamate semialdehyde + NAD+ + H2O (R05051, EC 1.2.1.88). Catalysed by RHH-type transcriptional regulator, proline utilization regulon repressor / proline dehydrogenase / delta 1-pyrroline-5-carboxylate dehydrogenase: putA.
  L-erythro-4-Hydroxyglutamate => (4R)-4-Hydroxy-2-oxoglutarate. L-erythro-4-Hydroxyglutamate + 2-Oxoglutarate <=> (4R)-4-Hydroxy-2-oxoglutarate + L-Glutamate (R05052, EC 2.6.1.1). Catalysed by aspartate aminotransferase: lpa_00114, aspB (lpa_03698).
  L-erythro-4-Hydroxyglutamate => (4R)-4-Hydroxy-2-oxoglutarate. D-Aspartate + (4R)-4-Hydroxy-2-oxoglutarate <=> Oxaloacetate + L-erythro-4-Hydroxyglutamate (R05053, EC 2.6.1.21). Catalysed by D-alanine transaminase: lpa_02202.
  L-1-Pyrroline-3-hydroxy-5-carboxylate => L-erythro-4-Hydroxyglutamate. L-1-Pyrroline-3-hydroxy-5-carboxylate + NAD+ + 2 H2O <=> L-erythro-4-Hydroxyglutamate + NADH + H+ (R04444, EC 1.2.1.88). Catalysed by RHH-type transcriptional regulator, proline utilization regulon repressor / proline dehydrogenase / delta 1-pyrroline-5-carboxylate dehydrogenase: putA.
  L-1-Pyrroline-3-hydroxy-5-carboxylate => L-erythro-4-Hydroxyglutamate. L-1-Pyrroline-3-hydroxy-5-carboxylate + NADP+ + 2 H2O <=> L-erythro-4-Hydroxyglutamate + NADPH + H+ (R04445, EC 1.2.1.88). Catalysed by RHH-type transcriptional regulator, proline utilization regulon repressor / proline dehydrogenase / delta 1-pyrroline-5-carboxylate dehydrogenase: putA.
  Peptide => L-Proline. Peptide + H2O <=> L-Proline + Peptide (R00135, EC 3.4.11.5). Catalysed by proline iminopeptidase: lpa_02663.

Modules complete in this genome
  Proline biosynthesis, glutamate => proline (M00015)
  Proline degradation, proline => glutamate (M00970)
